A KEGG organism pathway
Organism: Caulobacter sp. FWC26 (Prokaryotes > Bacteria > Alphaproteobacteria > Caulobacter)
Derived from the reference map by orthology, which does not show that the pathway is active here.

## Reaction sequence 1 (genes listed for only part of it)
1) Hydroxyproline <=> cis-4-Hydroxy-D-proline (R03296, EC 5.1.1.8). Catalysed by 4-hydroxyproline epimerase: CSW63_04785.
2) cis-4-Hydroxy-D-proline => 1-Pyrroline-4-hydroxy-2-carboxylate. Reaction R11428. No gene is listed for this step.
3) 1-Pyrroline-4-hydroxy-2-carboxylate => 2,5-Dioxopentanoate. 1-Pyrroline-4-hydroxy-2-carboxylate + H2O <=> 2,5-Dioxopentanoate + Ammonia (R02280, EC 3.5.4.22). Catalysed by 1-pyrroline-4-hydroxy-2-carboxylate deaminase: CSW63_04790.
4) 2,5-Dioxopentanoate => 2-Oxoglutarate. 2,5-Dioxopentanoate + NADP+ + H2O <=> 2-Oxoglutarate + NADPH + H+ (R00264, EC 1.2.1.26). Catalysed by 2,5-dioxopentanoate dehydrogenase: CSW63_18065.

## Further reactions
- D-Arginine => 5-Guanidino-2-oxopentanoate. D-Arginine + Acceptor + H2O <=> 5-Guanidino-2-oxopentanoate + Ammonia + Reduced acceptor (R11018, EC 1.4.99.6). Catalysed by D-arginine dehydrogenase: CSW63_03880.
- D-Ornithine <=> 5-Amino-2-oxopentanoic acid. D-Ornithine + 2-Oxo acid <=> 5-Amino-2-oxopentanoic acid + D-Amino acid (R02459, EC 2.6.1.21). Catalysed by D-alanine transaminase: CSW63_12095.
- D-Arginine <=> 5-Guanidino-2-oxopentanoate. D-Arginine + 2-Oxo acid <=> 5-Guanidino-2-oxopentanoate + D-Amino acid (R02924, EC 2.6.1.21). Catalysed by D-alanine transaminase: CSW63_12095.
- L-Arginine <=> D-Arginine (R00567, EC 5.1.1.10). Catalysed by amino-acid racemase: CSW63_20100.
- L-Alanine <=> D-Alanine (R00401, EC 5.1.1.1). Catalysed by alanine racemase: alr (CSW63_11700).
- D-Alanine <=> Pyruvate. D-Alanine + 2-Oxoglutarate <=> Pyruvate + D-Glutamate (R01148, EC 2.6.1.21). Catalysed by D-alanine transaminase: CSW63_12095.
- D-Alanine => D-Alanyl-D-alanine. ATP + 2 D-Alanine <=> ADP + Orthophosphate + D-Alanyl-D-alanine (R01150, EC 6.3.2.4). Catalysed by D-alanine-D-alanine ligase: CSW63_07970.
- D-Alanine <=> Pyruvate. D-Amino acid + Pyruvate <=> 2-Oxo acid + D-Alanine (R01344, EC 2.6.1.21). Catalysed by D-alanine transaminase: CSW63_12095.
- L-Aspartate <=> D-Aspartate (R00491, EC 5.1.1.13). Catalysed by aspartate racemase: CSW63_10220.
- L-Glutamine <=> D-Glutamine (R00579, EC 5.1.1.10). Catalysed by amino-acid racemase: CSW63_20100.
- D-Glutamine => D-Glutamate. D-Glutamine + H2O <=> D-Glutamate + Ammonia (R01579, EC 3.5.1.2). Catalysed by glutaminase: CSW63_21180; phosphoribosylformylglycinamidine synthase subunit PurQ / glutaminase: purQ (CSW63_16980).
- D-Glutamate => UDP-N-acetylmuramoyl-L-alanyl-D-glutamate. ATP + UDP-N-acetylmuramoyl-L-alanine + D-Glutamate <=> ADP + Orthophosphate + UDP-N-acetylmuramoyl-L-alanyl-D-glutamate (R02783, EC 6.3.2.9). Catalysed by UDP-N-acetylmuramoylalanine--D-glutamate ligase: CSW63_07915.
- D-Glutamate => N-Acetyl-D-glutamate. D-Glutamate + Acetyl-CoA <=> N-Acetyl-D-glutamate + CoA (R13096, EC 2.3.1.-). Catalysed by D-glutamate N-acetyltransferase: CSW63_02140.
- N-Acetyl-D-glutamate <=> N-Acetyl-L-glutamate (R13097, EC 5.1.1.25). Catalysed by L-Ala-D/L-Glu epimerase / N-acetyl-D-glutamate racemase: CSW63_02145, CSW63_05955.
- L-Glutamate <=> D-Glutamate (R00260, EC 5.1.1.3). Catalysed by glutamate racemase: CSW63_22880.
- L-Serine <=> D-Serine (R00589, EC 5.1.1.10). Catalysed by amino-acid racemase: CSW63_20100.
- L-Ornithine <=> D-Ornithine (R00672, EC 5.1.1.10). Catalysed by amino-acid racemase: CSW63_20100.
- D-Phenylalanine <=> Phenylpyruvate. D-Phenylalanine + 2-Oxoglutarate <=> Phenylpyruvate + D-Glutamate (R01582, EC 2.6.1.21). Catalysed by D-alanine transaminase: CSW63_12095.
- L-Cysteine <=> D-Cysteine (R00903, EC 5.1.1.10). Catalysed by amino-acid racemase: CSW63_20100.
- LL-2,6-Diaminoheptanedioate <=> meso-2,6-Diaminoheptanedioate (R02735, EC 5.1.1.7). Catalysed by diaminopimelate epimerase: CSW63_22790.
- meso-2,6-Diaminoheptanedioate => L-Lysine. meso-2,6-Diaminoheptanedioate <=> L-Lysine + CO2 (R00451, EC 4.1.1.20). Catalysed by diaminopimelate decarboxylase: lysA (CSW63_15940).
- L-Lysine <=> D-Lysine (R00460, EC 5.1.1.10). Catalysed by amino-acid racemase: CSW63_20100.
- D-Lysine => 6-Amino-2-oxohexanoate. D-Lysine + 2-Oxo acid <=> 6-Amino-2-oxohexanoate + D-Amino acid (R02851, EC 2.6.1.21). Catalysed by D-alanine transaminase: CSW63_12095.

## Compounds on the reference map, across all species
Pyruvate; L-Glutamate; 2-Oxoglutarate; Oxaloacetate; Glycine; L-Alanine; L-Lysine; L-Aspartate; L-Arginine; L-Glutamine; L-Serine; L-Methionine; L-Ornithine; L-Phenylalanine; Acetaldehyde; L-Cysteine; D-Alanine; Putrescine; L-Histidine; L-Proline; Phenylpyruvate; L-Threonine; D-Glutamate; D-Aspartate; 5-Aminopentanoate; 2,5-Dioxopentanoate; D-Ornithine; N-Acetyl-L-glutamate; LL-2,6-Diaminoheptanedioate; meso-2,6-Diaminoheptanedioate; UDP-N-acetylmuramoyl-L-alanyl-D-glutamate; D-Lysine; D-Serine; D-Proline; D-Arginine; D-Cysteine; D-Glutamine; D-Threonine; D-Methionine; D-Alanyl-D-alanine; 5-Amino-2-oxopentanoic acid; Hydroxyproline; 4-Methylthio-2-oxobutanoic acid; Bacitracin; Cadaverine; D-Lombricine; 5-Oxo-D-proline; D-Phenylalanine; N-Phospho-D-lombricine; 6-Amino-2-oxohexanoate; 2-Amino-4-oxopentanoic acid; cis-4-Hydroxy-D-proline; 1-Pyrroline-2-carboxylate; 5-Guanidino-2-oxopentanoate; 5-D-Glutamyl-D-glutamyl-peptide; (2R,4S)-2,4-Diaminopentanoate; O-D-Alanyl-poly(ribitol phosphate); 1-Pyrroline-4-hydroxy-2-carboxylate; D-Alanyl-alanyl-poly(glycerolphosphate); (2R,5S)-2,5-Diaminohexanoate; N-Acetyl-D-phenylalanine; 2-Amino-5-oxohexanoate; Linatine; 2-Oxo-4-hydroxy-5-aminovalerate; Pyrrole-2-carboxylate; D-Histidine; Staphylopine; (2S)-2-Amino-4-{[(1R)-1-carboxy-2-(1H-imidazol-4-yl)ethyl]amino}butanoate; N-Acetyl-D-glutamate

The pathway described above: D-Amino acid metabolism - Caulobacter sp. FWC26
KEGG pathway cauf00470
Class: Metabolism > Metabolism of other amino acids

## Related pathways
- Glycolysis / Gluconeogenesis; Citrate cycle (TCA cycle); Alanine, aspartate and glutamate metabolism; Glycine, serine and threonine metabolism; Cysteine and methionine metabolism; Lysine biosynthesis; Lysine degradation; Arginine and proline metabolism; Histidine metabolism; Phenylalanine metabolism; Peptidoglycan biosynthesis; Pyruvate metabolism
